Nitrogen metabolism in Clostridium thermocellum (strain ATCC 27405 / DSM 1237)
Subsystem of Path2Models BMID000000141509, a genome-scale metabolic model of Clostridium thermocellum (strain ATCC 27405 / DSM 1237). It holds 10 reactions and 28 genes.
The model assigns no subsystems; reactions are grouped by the KEGG pathway of their KEGG reaction, so a group may be only a fragment of its pathway. Arrows are two-way because the pipeline did not curate directions.

1. L-Glutamate:ammonia ligase (ADP-forming) (MNXR32767_i), EC 6.3.1.2
   H(+) + L-glutamine zwitterion + ADP + phosphate <-> NH4(+) + ATP + L-glutamate  (intracellular)
   Genes: CTHE_RS01020 or glnA or CTHE_RS04465 or CTHE_RS07965 or MetaCyc_GIW8_201_MONOMER or MetaCyc_GIW8_207_MONOMER or MetaCyc_GIW8_892_MONOMER or MetaCyc_GIW8_1593_MONOMER

2. L-Glutamate:NADP+ oxidoreductase (transaminating) (MNXR31609_i), EC 1.4.1.13
   H(+) + 2-oxoglutarate + L-glutamine zwitterion + NADPH <-> NADP(+) + 2 L-glutamate  (intracellular)
   Genes: gltA or gdhA or CTHE_RS03005 or CTHE_RS03920 or asnB or MetaCyc_GIW8_202_MONOMER or MetaCyc_GIW8_203_MONOMER or MetaCyc_GIW8_206_MONOMER

3. L-glutamate:NAD+ oxidoreductase (transaminating) (MNXR31608_i), EC 1.4.1.14
   H(+) + NADH(2-) + 2-oxoglutarate + L-glutamine zwitterion <-> NAD(+) + 2 L-glutamate  (intracellular)
   Genes: gltA or gdhA or CTHE_RS03005 or CTHE_RS03920 or asnB

4. L-Glutamate:NADP+ oxidoreductase (deaminating) (MNXR33333_i), EC 1.4.1.13, 1.4.1.2, 1.4.1.3, 1.4.1.4
   H2O + NADP(+) + L-glutamate <-> H(+) + NH4(+) + 2-oxoglutarate + NADPH  (intracellular)
   Genes: gdhA or gltA or CTHE_RS03005 or CTHE_RS03920 or MetaCyc_GIW8_202_MONOMER or MetaCyc_GIW8_203_MONOMER or MetaCyc_GIW8_206_MONOMER or MetaCyc_GIW8_390_MONOMER

5. L-glutamate:NAD+ oxidoreductase (deaminating) (MNXR32818_i), EC 1.4.1.2, 1.4.1.3, 1.4.1.4
   H2O + NAD(+) + L-glutamate <-> H(+) + NADH(2-) + NH4(+) + 2-oxoglutarate  (intracellular)
   Genes: gdhA or gltA or CTHE_RS03005 or CTHE_RS03920 or MetaCyc_GIW8_390_MONOMER

6. ammonia:NAD+ oxidoreductase (MNXR7368_i), EC 1.7.1.10, 1.7.99.1
   2 H(+) + NADH(2-) + hydroxylamine <-> NH4(+) + H2O + NAD(+)  (intracellular)
   Genes: MetaCyc_GIW8_35_MONOMER

7. reduced ferredoxin:dinitrogen oxidoreductase (ATP-hydrolysing) (MNXR56267_i), EC 1.18.6.1
   8 H(+) + 8 reduced ferredoxin + 16 H2O + 16 ATP + dinitrogen <-> 2 NH4(+) + 8 oxidized ferredoxin + 16 ADP + 16 phosphate + H2  (intracellular)
   Genes: CTHE_RS08100 or CTHE_RS08105 or nifH or MetaCyc_GIW8_1620_MONOMER or MetaCyc_GIW8_1621_MONOMER or MetaCyc_GIW8_1628_MONOMER

8. Reduced flavodoxin:dinitrogen oxidoreductase (ATP-hydrolysing) (MNXR59798_i), EC 1.19.6.1
   H2O + ATP + 6 a reduced flavodoxin + dinitrogen <-> 2 NH4(+) + 6 an oxidized flavodoxin + ADP + phosphate  (intracellular)
   Genes: CTHE_RS08100 or CTHE_RS08105 or nifH

9. Nitrile aminohydrolase (MNXR14622_i), EC 3.5.5.1, 3.5.5.2, 3.5.5.5, 3.5.5.7
   2 H2O + a nitrile <-> NH4(+) + fatty acid anion  (intracellular)
   Genes: MetaCyc_GIW8_2378_MONOMER

10. Carbon-dioxide:ammonia ligase (ADP-forming,carbamate-phosphorylating) (MNXR6370_i), EC 6.3.4.16
   3 H(+) + carbamoyl phosphate(2-) + 2 ADP + phosphate <-> CO(2) + NH4(+) + H2O + 2 ATP  (intracellular)
   Genes: MetaCyc_GIW8_983_MONOMER or MetaCyc_GIW8_1928_MONOMER or MetaCyc_GIW8_1929_MONOMER

Genes: gltA, gdhA, CTHE_RS03005, CTHE_RS03920, asnB, MetaCyc_GIW8_202_MONOMER, MetaCyc_GIW8_203_MONOMER, MetaCyc_GIW8_206_MONOMER, MetaCyc_GIW8_390_MONOMER, CTHE_RS01020, glnA, CTHE_RS04465, CTHE_RS07965, MetaCyc_GIW8_201_MONOMER, MetaCyc_GIW8_207_MONOMER, MetaCyc_GIW8_892_MONOMER, MetaCyc_GIW8_1593_MONOMER, CTHE_RS08100, CTHE_RS08105, nifH, MetaCyc_GIW8_1620_MONOMER, MetaCyc_GIW8_1621_MONOMER, MetaCyc_GIW8_1628_MONOMER, MetaCyc_GIW8_2378_MONOMER, MetaCyc_GIW8_35_MONOMER, MetaCyc_GIW8_983_MONOMER, MetaCyc_GIW8_1928_MONOMER, MetaCyc_GIW8_1929_MONOMER